A KEGG organism pathway
Organism: Solibacillus sp. R5-41 (Prokaryotes > Bacteria > Bacilli > Solibacillus) (part 2 of 2)
The steps and any description are KEGG's general ones. This genome's genes are matched to them by orthology.

Reaction sequence 13
8) 1,4-Dihydroxy-2-naphthoate + all-trans-Polyprenyl diphosphate => Demethylmenaquinol. all-trans-Polyprenyl diphosphate + 1,4-Dihydroxy-2-naphthoate <=> Demethylmenaquinol + Diphosphate + CO2 (R10757, EC 2.5.1.74). Catalysed by 1,4-dihydroxy-2-naphthoate polyprenyltransferase: CSE16_13600, CSE16_16480.
9) Demethylmenaquinol => Menaquinol. Demethylmenaquinol + S-Adenosyl-L-methionine <=> Menaquinol + S-Adenosyl-L-homocysteine (R09736, EC 2.1.1.163). Catalysed by demethylmenaquinone methyltransferase / 2-methoxy-6-polyprenyl-1,4-benzoquinol methylase: CSE16_05900.

Reaction sequence 14 (genes listed for only part of it)
1) Malonyl-[acyl-carrier protein] => Malonyl-[acp] methyl ester. Reaction R09543. No gene is listed for this step.
2) Malonyl-[acp] methyl ester => 3-Ketoglutaryl-[acp] methyl ester. Malonyl-[acp] methyl ester + Malonyl-[acyl-carrier protein] <=> 3-Ketoglutaryl-[acp] methyl ester + CO2 + Acyl-carrier protein (R10115, EC 2.3.1.179). Catalysed by 3-oxoacyl-[acyl-carrier-protein] synthase II: fabF (CSE16_03245), fabF (CSE16_10075).
3) 3-Ketoglutaryl-[acp] methyl ester => 3-Hydroxyglutaryl-[acp] methyl ester. 3-Ketoglutaryl-[acp] methyl ester + NADPH + H+ <=> 3-Hydroxyglutaryl-[acp] methyl ester + NADP+ (R10116, EC 1.1.1.100). Catalysed by 3-oxoacyl-[acyl-carrier protein] reductase: CSE16_01485, CSE16_02735, CSE16_04285, CSE16_04780, CSE16_08080, CSE16_12615.
4) 3-Hydroxyglutaryl-[acp] methyl ester => Enoylglutaryl-[acp] methyl ester. 3-Hydroxyglutaryl-[acp] methyl ester <=> Enoylglutaryl-[acp] methyl ester + H2O (R10117, EC 4.2.1.59). Catalysed by 3-hydroxyacyl-[acyl-carrier-protein] dehydratase: fabZ (CSE16_02530).
5) Enoylglutaryl-[acp] methyl ester => Glutaryl-[acp] methyl ester. Enoylglutaryl-[acp] methyl ester + NADPH + H+ <=> Glutaryl-[acp] methyl ester + NADP+ (R10118, EC 1.3.1.10). Catalysed by enoyl-[acyl-carrier protein] reductase I: CSE16_05785.
6) Glutaryl-[acp] methyl ester => 3-Ketopimeloyl-[acp] methyl ester. Glutaryl-[acp] methyl ester + Malonyl-[acyl-carrier protein] <=> 3-Ketopimeloyl-[acp] methyl ester + CO2 + Acyl-carrier protein (R10119, EC 2.3.1.179). Catalysed by 3-oxoacyl-[acyl-carrier-protein] synthase II: fabF.
7) 3-Ketopimeloyl-[acp] methyl ester => 3-Hydroxypimeloyl-[acp] methyl ester. 3-Ketopimeloyl-[acp] methyl ester + NADPH + H+ <=> 3-Hydroxypimeloyl-[acp] methyl ester + NADP+ (R10120, EC 1.1.1.100). Catalysed by 3-oxoacyl-[acyl-carrier protein] reductase: CSE16_01485, CSE16_02735, CSE16_04285, CSE16_04780, CSE16_08080, CSE16_12615.
8) 3-Hydroxypimeloyl-[acp] methyl ester => Enoylpimeloyl-[acp] methyl ester. 3-Hydroxypimeloyl-[acp] methyl ester <=> Enoylpimeloyl-[acp] methyl ester + H2O (R10121, EC 4.2.1.59). Catalysed by 3-hydroxyacyl-[acyl-carrier-protein] dehydratase: fabZ.
9) Enoylpimeloyl-[acp] methyl ester => Pimeloyl-[acyl-carrier protein] methyl ester. Enoylpimeloyl-[acp] methyl ester + NADPH + H+ <=> Pimeloyl-[acyl-carrier protein] methyl ester + NADP+ (R10122, EC 1.3.1.10). Catalysed by enoyl-[acyl-carrier protein] reductase I: CSE16_05785.
10) Pimeloyl-[acyl-carrier protein] methyl ester => Pimeloyl-[acyl-carrier protein]. Reaction R09725. No gene is listed for this step.

Reaction sequence 15 (genes listed for only part of it)
1) Uroporphyrinogen III => Precorrin 2. Reaction R03194 (cobA), as in step 1 of reaction sequence 11.
2) Precorrin 2 => Precorrin 3A. S-Adenosyl-L-methionine + Precorrin 2 <=> S-Adenosyl-L-homocysteine + Precorrin 3A + H+ (R03948, EC 2.1.1.130). Catalysed by precorrin-2/cobalt-factor-2 C20-methyltransferase: cobI.
3) Precorrin 3A => Precorrin 3B. Reaction R05217. No gene is listed for this step.
4) Precorrin 3B => Precorrin 4. S-Adenosyl-L-methionine + Precorrin 3B <=> S-Adenosyl-L-homocysteine + Precorrin 4 (R05180, EC 2.1.1.131). Catalysed by precorrin-3B C17-methyltransferase / cobalt-factor III methyltransferase: CSE16_00840, CSE16_07470.
5) Precorrin 4 => Precorrin 5. S-Adenosyl-L-methionine + Precorrin 4 <=> S-Adenosyl-L-homocysteine + Precorrin 5 (R05181, EC 2.1.1.133). Catalysed by precorrin-4/cobalt-precorrin-4 C11-methyltransferase: cobM.
6) Precorrin 5 => Precorrin 6X. Reaction R05219. No gene is listed for this step.
7) Precorrin 6X => Precorrin 6Y. Precorrin 6Y + NADP+ <=> Precorrin 6X + NADPH + H+ (R05150, EC 1.3.1.54). Catalysed by precorrin-6A/cobalt-precorrin-6A reductase: cobK.
8) Precorrin 6Y => Precorrin 8X. 2 S-Adenosyl-L-methionine + Precorrin 6Y <=> 2 S-Adenosyl-L-homocysteine + Precorrin 8X + CO2 (R05149, EC 2.1.1.132). Catalysed by precorrin-6B C5,15-methyltransferase / cobalt-precorrin-6B C5,C15-methyltransferase: CSE16_00770.
9) Precorrin 8X <=> Hydrogenobyrinate (R05177, EC 5.4.99.61). Catalysed by precorrin-8X/cobalt-precorrin-8 methylmutase: CSE16_00760.
10) Hydrogenobyrinate => Hydrogenobyrinate a,c diamide. Hydrogenobyrinate + 2 L-Glutamine + 2 ATP + 2 H2O <=> Hydrogenobyrinate a,c diamide + 2 Orthophosphate + 2 L-Glutamate + 2 ADP (R05224, EC 6.3.5.9). Catalysed by cobyrinic acid a,c-diamide synthase: CSE16_00790.
11) Hydrogenobyrinate a,c diamide => Cob(II)yrinate a,c diamide. Reaction R05227. No gene is listed for this step.

Reaction sequence 16 (genes listed for only part of it)
1) L-Tryptophan => L-Formylkynurenine. L-Tryptophan + Oxygen <=> L-Formylkynurenine (R00678, EC 1.13.11.11). Catalysed by tryptophan 2,3-dioxygenase: kynA (CSE16_06380).
2) L-Formylkynurenine => L-Kynurenine. L-Formylkynurenine + H2O <=> Formate + L-Kynurenine (R01959, EC 3.5.1.9). Catalysed by arylformamidase: kynB (CSE16_06370).
3) L-Kynurenine => 3-Hydroxy-L-kynurenine. Reaction R01960. No gene is listed for this step.
4) 3-Hydroxy-L-kynurenine => 3-Hydroxyanthranilate. 3-Hydroxy-L-kynurenine + H2O <=> 3-Hydroxyanthranilate + L-Alanine (R02668, EC 3.7.1.3). Catalysed by kynureninase: kynU (CSE16_06385).
5) 3-Hydroxyanthranilate => 2-Amino-3-carboxymuconate semialdehyde. 3-Hydroxyanthranilate + Oxygen <=> 2-Amino-3-carboxymuconate semialdehyde (R02665, EC 1.13.11.6). Catalysed by 3-hydroxyanthranilate 3,4-dioxygenase: CSE16_14660.
6) 2-Amino-3-carboxymuconate semialdehyde => Quinolinate. Quinolinate + H2O <=> 2-Amino-3-carboxymuconate semialdehyde (R04293). Non-enzymatic.
7) Quinolinate => Nicotinate D-ribonucleotide. Reaction R03348 (CSE16_01050), as in step 3 of reaction sequence 5.
8) Nicotinate D-ribonucleotide => Deamino-NAD+. Reaction R03005 (nadD), as in step 4 of reaction sequence 5.
9) Deamino-NAD+ => NAD+. Reaction R00189 (CSE16_19355), as in step 5 of reaction sequence 5.

Reaction sequence 17
1) L-Glutamine => Carbamoyl phosphate. 2 ATP + L-Glutamine + HCO3- + H2O <=> 2 ADP + Orthophosphate + L-Glutamate + Carbamoyl phosphate (R00575, EC 6.3.5.5). Catalysed by carbamoyl-phosphate synthase large subunit: CSE16_04080; carbamoyl-phosphate synthase small subunit: CSE16_04075.
2) Carbamoyl phosphate => N-Carbamoyl-L-aspartate. Carbamoyl phosphate + L-Aspartate <=> Orthophosphate + N-Carbamoyl-L-aspartate (R01397, EC 2.1.3.2). Catalysed by aspartate carbamoyltransferase catalytic subunit: CSE16_04065.
3) N-Carbamoyl-L-aspartate => (S)-Dihydroorotate. (S)-Dihydroorotate + H2O <=> N-Carbamoyl-L-aspartate (R01993, EC 3.5.2.3). Catalysed by dihydroorotase: CSE16_04070.
4) (S)-Dihydroorotate => Orotate. (S)-Dihydroorotate + NAD+ <=> Orotate + H+ + NADH (R01869, EC 1.3.1.14). Catalysed by dihydroorotate dehydrogenase electron transfer subunit: CSE16_04085; dihydroorotate dehydrogenase (NAD+) catalytic subunit: CSE16_04090.
5) Orotate + 5-Phospho-alpha-D-ribose 1-diphosphate => Orotidine 5'-phosphate. Orotidine 5'-phosphate + Diphosphate <=> Orotate + 5-Phospho-alpha-D-ribose 1-diphosphate (R01870, EC 2.4.2.10). Catalysed by orotate phosphoribosyltransferase: CSE16_04100.
6) Orotidine 5'-phosphate => UMP. Orotidine 5'-phosphate <=> UMP + CO2 (R00965, EC 4.1.1.23). Catalysed by orotidine-5'-phosphate decarboxylase: CSE16_04095.

Reaction sequence 18 (genes listed for only part of it)
1) Cob(II)yrinate a,c diamide => Adenosyl cobyrinate a,c diamide. 2 ATP + 2 Cob(II)yrinate a,c diamide + [Reduced NADPH---hemoprotein reductase] <=> 2 Triphosphate + 2 Adenosyl cobyrinate a,c diamide + [Oxidized NADPH---hemoprotein reductase] (R12184, EC 2.5.1.17). Catalysed by cob(I)alamin adenosyltransferase: CSE16_02285; cob(I)alamin adenosyltransferase: CSE16_00810.
2) Adenosyl cobyrinate a,c diamide => Adenosyl cobyrinate hexaamide. Reaction R05225. No gene is listed for this step.
3) Adenosyl cobyrinate hexaamide => Adenosyl cobinamide. Reaction R07302. No gene is listed for this step.
4) Adenosyl cobinamide => Adenosyl cobinamide phosphate. Adenosyl cobinamide + ATP <=> Adenosyl cobinamide phosphate + ADP (R05221, EC 2.7.1.156). Catalysed by adenosylcobinamide kinase / adenosylcobinamide-phosphate guanylyltransferase: CSE16_05390, CSE16_05405. Alternatively: Adenosyl cobinamide + GTP <=> Adenosyl cobinamide phosphate + GDP (R06558, EC 2.7.1.156). Catalysed by adenosylcobinamide kinase / adenosylcobinamide-phosphate guanylyltransferase: CSE16_05390, CSE16_05405.
5) Adenosyl cobinamide phosphate => Adenosine-GDP-cobinamide. Adenosyl cobinamide phosphate + GTP <=> Adenosine-GDP-cobinamide + Diphosphate (R05222, EC 2.7.7.62). Catalysed by adenosylcobinamide kinase / adenosylcobinamide-phosphate guanylyltransferase: CSE16_05390, CSE16_05405.
6) New starting compound: Dimethylbenzimidazole => N1-(5-Phospho-alpha-D-ribosyl)-5,6-dimethylbenzimidazole. Reaction R04148. No gene is listed for this step.
7) N1-(5-Phospho-alpha-D-ribosyl)-5,6-dimethylbenzimidazole => alpha-Ribazole. N1-(5-Phospho-alpha-D-ribosyl)-5,6-dimethylbenzimidazole + H2O <=> alpha-Ribazole + Orthophosphate (R04594, EC 3.1.3.73). Catalysed by alpha-ribazole phosphatase: CSE16_05400.
8) Adenosine-GDP-cobinamide + alpha-Ribazole => Cobamide coenzyme. Cobamide coenzyme + GMP <=> Adenosine-GDP-cobinamide + alpha-Ribazole (R05223, EC 2.7.8.26). Catalysed by adenosylcobinamide-GDP ribazoletransferase: CSE16_05395.

Reaction sequence 19 (genes listed for only part of it)
1) Pimeloyl-[acyl-carrier protein] => 8-Amino-7-oxononanoate. Reaction R10124. No gene is listed for this step.
2) New starting compound: Pimeloyl-CoA => 8-Amino-7-oxononanoate. Reaction R03210. No gene is listed for this step.
3) 8-Amino-7-oxononanoate => 7,8-Diaminononanoate. S-Adenosyl-L-methionine + 8-Amino-7-oxononanoate <=> S-Adenosyl-4-methylthio-2-oxobutanoate + 7,8-Diaminononanoate (R03231, EC 2.6.1.62). Catalysed by adenosylmethionine---8-amino-7-oxononanoate aminotransferase: bioA (CSE16_06355).
4) 7,8-Diaminononanoate => Dethiobiotin. ATP + 7,8-Diaminononanoate + CO2 <=> ADP + Orthophosphate + Dethiobiotin (R03182, EC 6.3.3.3). Catalysed by dethiobiotin synthetase: bioD (CSE16_06350).
5) Dethiobiotin => Biotin. Dethiobiotin + Sulfur donor + 2 S-Adenosyl-L-methionine + 2 e- + 2 H+ <=> Biotin + 2 L-Methionine + 2 5'-Deoxyadenosine (R01078, EC 2.8.1.6). Catalysed by biotin synthase: CSE16_06365.

Further reactions
- Adenylyl-[sulfur-carrier protein] => Thiocarboxy-[sulfur-carrier protein]. [Enzyme]-S-sulfanylcysteine + Adenylyl-[sulfur-carrier protein] + Reduced acceptor <=> AMP + Thiocarboxy-[sulfur-carrier protein] + [Enzyme]-cysteine + Acceptor (R07461, EC 2.8.1.4). Catalysed by tRNA uracil 4-sulfurtransferase: CSE16_16055.
- 4-Amino-2-methyl-5-(phosphooxymethyl)pyrimidine => 4-Amino-5-hydroxymethyl-2-methylpyrimidine diphosphate. ATP + 4-Amino-2-methyl-5-(phosphooxymethyl)pyrimidine <=> ADP + 4-Amino-5-hydroxymethyl-2-methylpyrimidine diphosphate (R04509, EC 2.7.4.7). Catalysed by hydroxymethylpyrimidine/phosphomethylpyrimidine kinase: thiD (CSE16_03515).
- 4-Amino-5-hydroxymethyl-2-methylpyrimidine diphosphate + 2-(2-Carboxy-4-methylthiazol-5-yl)ethyl phosphate => Thiamin monophosphate. 4-Amino-5-hydroxymethyl-2-methylpyrimidine diphosphate + 2-(2-Carboxy-4-methylthiazol-5-yl)ethyl phosphate <=> Thiamin monophosphate + Diphosphate + CO2 (R10712, EC 2.5.1.3). Catalysed by thiamine-phosphate pyrophosphorylase: CSE16_03520.
- 2-Methoxy-6-all-trans-polyprenyl-1,4-benzoquinol => 5-Methoxy-2-methyl-3-(all-trans-polyprenyl)benzene-1,4-diol. S-Adenosyl-L-methionine + 2-Methoxy-6-all-trans-polyprenyl-1,4-benzoquinol <=> S-Adenosyl-L-homocysteine + 5-Methoxy-2-methyl-3-(all-trans-polyprenyl)benzene-1,4-diol (R09737, EC 2.1.1.201). Catalysed by demethylmenaquinone methyltransferase / 2-methoxy-6-polyprenyl-1,4-benzoquinol methylase: CSE16_05900.
- 2-Oxo-3-hydroxy-4-phosphobutanoate <=> O-Phospho-4-hydroxy-L-threonine. O-Phospho-4-hydroxy-L-threonine + 2-Oxoglutarate <=> 2-Oxo-3-hydroxy-4-phosphobutanoate + L-Glutamate (R05085, EC 2.6.1.52). Catalysed by phosphoserine aminotransferase: CSE16_18055.
- Thiamin monophosphate => Thiamine. Thiamin monophosphate + H2O <=> Thiamine + Orthophosphate (R02135, EC 3.1.3.1). Catalysed by alkaline phosphatase: CSE16_15115.
- Thiamine => Thiamin diphosphate. ATP + Thiamine <=> AMP + Thiamin diphosphate (R00619, EC 2.7.6.2). Catalysed by thiamine pyrophosphokinase: CSE16_04205.
- 3-Aminopropanal => beta-Alanine. 3-Aminopropanal + NAD+ + H2O <=> beta-Alanine + NADH + H+ (R00904, EC 1.2.1.3). Catalysed by aldehyde dehydrogenase (NAD+): CSE16_02000, CSE16_03395, CSE16_08085.
- 8-Amino-7-(carboxyamino)nonanoate => Dethiobiotin. 8-Amino-7-(carboxyamino)nonanoate + ATP <=> Dethiobiotin + ADP + Orthophosphate (R12934, EC 6.3.3.3). Catalysed by dethiobiotin synthetase: bioD.
- [Lipoyl-carrier protein E2]-N6-octanoyl-L-lysine => Enzyme N6-(dihydrolipoyl)lysine. [Lipoyl-carrier protein E2]-N6-octanoyl-L-lysine + [Fe-S] cluster scaffold protein carrying a [4Fe-4S]2+ cluster + 2 S-Adenosyl-L-methionine + 2 Reduced [2Fe-2S] ferredoxin + 8 H+ <=> Enzyme N6-(dihydrolipoyl)lysine + [Fe-S] cluster scaffold protein + 2 Hydrogen sulfide + 4 Fe2+ + 2 L-Methionine + 2 5'-Deoxyadenosine + 2 Oxidized [2Fe-2S] ferredoxin (R12423, EC 2.8.1.8). Catalysed by lipoyl synthase: lipA.
- D-Ribose 5-phosphate + D-Glyceraldehyde 3-phosphate + L-Glutamine => Pyridoxal phosphate. D-Ribose 5-phosphate + D-Glyceraldehyde 3-phosphate + L-Glutamine <=> Pyridoxal phosphate + L-Glutamate + 3 H2O + Orthophosphate (R10089, EC 4.3.3.6). Catalysed by pyridoxal 5'-phosphate synthase pdxS subunit: CSE16_20875.
- 4-Amino-4-deoxychorismate => 4-Aminobenzoate. 4-Amino-4-deoxychorismate <=> 4-Aminobenzoate + Pyruvate (R05553, EC 4.1.3.38). Catalysed by 4-amino-4-deoxychorismate lyase: CSE16_00430.
- Phylloquinone => Phylloquinol. Phylloquinone + NADH + H+ <=> Phylloquinol + NAD+ (R03816, EC 1.6.5.2). Catalysed by NAD(P)H dehydrogenase (quinone): CSE16_18835.
- Heme => Heme O. Heme + H2O + trans,trans-Farnesyl diphosphate <=> Heme O + Diphosphate (R07411, EC 2.5.1.141). Catalysed by heme o synthase: CSE16_01875.
- Heme O => Heme A. Heme O + H2O + 2 Acceptor <=> Heme A + 2 Reduced acceptor (R07412, EC 1.17.99.9). Catalysed by heme a synthase: CSE16_03760.
- GTP => 7,8-Dihydroneopterin 3'-triphosphate. GTP + H2O <=> 7,8-Dihydroneopterin 3'-triphosphate + Formate (R00424, EC 3.5.4.16). Catalysed by GTP cyclohydrolase IA: folE.
- 4-Methyl-5-(2-phosphooxyethyl)thiazole + 4-Amino-5-hydroxymethyl-2-methylpyrimidine diphosphate => Thiamin monophosphate. 4-Amino-5-hydroxymethyl-2-methylpyrimidine diphosphate + 4-Methyl-5-(2-phosphooxyethyl)thiazole <=> Diphosphate + Thiamin monophosphate (R03223, EC 2.5.1.3). Catalysed by thiamine-phosphate pyrophosphorylase: CSE16_03520.
- Menaquinone => Menaquinol. Menaquinone + H+ + NADH <=> Menaquinol + NAD+ (R02964, EC 1.6.5.2). Catalysed by NAD(P)H dehydrogenase (quinone): CSE16_18835.
- NAD+ => NADP+. ATP + NAD+ <=> ADP + NADP+ (R00104, EC 2.7.1.23). Catalysed by NAD+ kinase: CSE16_03305.
- Dihydrofolate <=> Folate. Dihydrofolate + NAD+ <=> Folate + NADH + H+ (R02235, EC 1.5.1.3). Catalysed by dihydrofolate reductase: CSE16_08535.
- Folate => Tetrahydrofolate. Tetrahydrofolate + 2 NAD+ <=> Folate + 2 NADH + 2 H+ (R00937, EC 1.5.1.3). Catalysed by dihydrofolate reductase: CSE16_08535.
- Tetrahydrofolate <=> THF-L-glutamate. ATP + Tetrahydrofolate + L-Glutamate <=> ADP + Orthophosphate + THF-L-glutamate (R00942, EC 6.3.2.17). Catalysed by dihydrofolate synthase / folylpolyglutamate synthase: CSE16_15125, CSE16_15130.
- Folate => Tetrahydrofolate. Tetrahydrofolate + 2 NADP+ <=> Folate + 2 NADPH + 2 H+ (R00940, EC 1.5.1.3). Catalysed by dihydrofolate reductase: CSE16_08535.
- Dihydrofolate <=> Folate. Dihydrofolate + NADP+ <=> Folate + NADPH + H+ (R02236, EC 1.5.1.3). Catalysed by dihydrofolate reductase: CSE16_08535.
- Thiamine => 5-(2-Hydroxyethyl)-4-methylthiazole + 4-Amino-5-hydroxymethyl-2-methylpyrimidine. Thiamine + H2O <=> 4-Amino-5-hydroxymethyl-2-methylpyrimidine + 5-(2-Hydroxyethyl)-4-methylthiazole + H+ (R02133, EC 3.5.99.2). Catalysed by thiaminase (transcriptional activator TenA): tenA (CSE16_03505).
- 4-Amino-5-hydroxymethyl-2-methylpyrimidine => 4-Amino-2-methyl-5-(phosphooxymethyl)pyrimidine. ATP + 4-Amino-5-hydroxymethyl-2-methylpyrimidine <=> ADP + 4-Amino-2-methyl-5-(phosphooxymethyl)pyrimidine (R03471, EC 2.7.1.49). Catalysed by hydroxymethylpyrimidine/phosphomethylpyrimidine kinase: thiD.
- 5-(2-Hydroxyethyl)-4-methylthiazole => 4-Methyl-5-(2-phosphooxyethyl)thiazole. ATP + 5-(2-Hydroxyethyl)-4-methylthiazole <=> ADP + 4-Methyl-5-(2-phosphooxyethyl)thiazole (R04448, EC 2.7.1.50). Catalysed by hydroxyethylthiazole kinase: CSE16_03510.
- Enzyme N6-(dihydrolipoyl)lysine <=> Enzyme N6-(lipoyl)lysine. Enzyme N6-(dihydrolipoyl)lysine + NAD+ <=> Enzyme N6-(lipoyl)lysine + NADH + H+ (R07618, EC 1.8.1.4). Catalysed by dihydrolipoyl dehydrogenase: lpdA (CSE16_03670), lpdA (CSE16_06145), lpdA (CSE16_13175).
- Pyridoxal <=> Pyridoxal phosphate. ATP + Pyridoxal <=> ADP + Pyridoxal phosphate (R00174, EC 2.7.1.35). Catalysed by pyridoxine kinase: thiD (CSE16_02135).
- L-Methionine => S-Adenosyl-L-methionine. Orthophosphate + Diphosphate + S-Adenosyl-L-methionine <=> ATP + L-Methionine + H2O (R00177, EC 2.5.1.6). Catalysed by S-adenosylmethionine synthetase: CSE16_16410.
- Nicotinate => Nicotinate D-ribonucleotide. Nicotinate D-ribonucleotide + Diphosphate + ADP + Orthophosphate <=> Nicotinate + 5-Phospho-alpha-D-ribose 1-diphosphate + ATP + H2O + H+ (R01724, EC 6.3.4.21). Catalysed by nicotinate phosphoribosyltransferase: CSE16_19360.
- Cob(I)alamin => Cobamide coenzyme. ATP + Cob(I)alamin <=> Triphosphate + Cobamide coenzyme (R01492, EC 2.5.1.17). Catalysed by cob(I)alamin adenosyltransferase: CSE16_02285; cob(I)alamin adenosyltransferase: CSE16_00810.
- Pyridoxine <=> Pyridoxine phosphate. ATP + Pyridoxine <=> ADP + Pyridoxine phosphate (R01909, EC 2.7.1.35). Catalysed by pyridoxine kinase: thiD.
- L-Cysteine => [Enzyme]-S-sulfanylcysteine. [Enzyme]-cysteine + L-Cysteine <=> [Enzyme]-S-sulfanylcysteine + L-Alanine (R07460, EC 2.8.1.7). Catalysed by cysteine desulfurase: CSE16_01040, CSE16_14135, CSE16_16060.
- Octanoic acid => [Lipoyl-carrier protein E2]-N6-octanoyl-L-lysine. ATP + Octanoic acid + Lipoyl-carrier protein E2 <=> [Lipoyl-carrier protein E2]-N6-octanoyl-L-lysine + AMP + Diphosphate (R12429, EC 6.3.1.20). Catalysed by lipoate---protein ligase: CSE16_17920.
- 7,8-Dihydrobiopterin => Tetrahydrobiopterin. Tetrahydrobiopterin + NADP+ <=> 7,8-Dihydrobiopterin + NADPH + H+ (R11765, EC 1.5.1.3). Catalysed by dihydrofolate reductase: CSE16_08535.
- THF-polyglutamate <=> THF-polyglutamate. ATP + THF-polyglutamate(n) + L-Glutamate <=> ADP + Orthophosphate + THF-polyglutamate(n+1) (R04241, EC 6.3.2.17). Catalysed by dihydrofolate synthase / folylpolyglutamate synthase: CSE16_15125, CSE16_15130.

This pathway is Biosynthesis of cofactors - Solibacillus sp. R5-41.
KEGG pathway sob01240

Modules complete in this genome
- Riboflavin biosynthesis, plants and bacteria, GTP => riboflavin/FMN/FAD (M00125)
- Tetrahydrofolate biosynthesis, GTP => THF (M00126)
- Adenine ribonucleotide biosynthesis, IMP => ADP,ATP (M00049)
- Pyrimidine ribonucleotide biosynthesis, UMP => UDP/UTP,CDP/CTP (M00052)
- C1-unit interconversion, prokaryotes (M00140)
- NAD biosynthesis, aspartate => quinolinate => NAD (M00115)
- Pantothenate biosynthesis, valine/L-aspartate => pantothenate (M00119)
- Coenzyme A biosynthesis, pantothenate => CoA (M00120)
- Lipoic acid biosynthesis, animals and bacteria, octanoyl-ACP => dihydrolipoyl-H => dihydrolipoyl-E2 (M00883)
- Heme biosynthesis, bacteria, glutamyl-tRNA => coproporphyrin III => heme (M00926)
